Propanoate metabolism in Veillonella dispar ATCC 17748
Subsystem of Veillonella dispar ATCC 17748 (cgj-tang/MAMBO_MCMC_run), a genome-scale metabolic model of Veillonella dispar ATCC 17748. It holds 7 reactions and 9 genes.
The model file names no subsystems; reactions are grouped by the subsystem or pathway that their identifiers have in BiGG, VMH, KEGG or MetaCyc, so a group may be only a fragment of its pathway.

reaction | equation | compartment | EC | gene rule | PMID
S Propane 1 2 diol dehydratase | (S)-propane-1,2-diol → H2O + Propanal | cytosol | 4.2.1.28 | g.2193.peg.1252 [g1] or g.2193.peg.1399 [g2] or g.2193.peg.1191 [g3] | -
2-Hydroxybutyrate:NAD+ oxidoreductase | 2-Hydroxybutyrate + NAD+ ⇌ 2-Oxobutanoate + H+ + NADH | cytosol | 1.1.1.27 | g.2193.peg.190 [g9] | -
Acetoacetyl-CoA:acetate CoA-transferase | acetoacetate + ATP + CoA → Acetoacetyl-CoA + AMP + Diphosphate | cytosol | 6.2.1.16 | g.2193.peg.1184 [g20] and Unknown [g12] | -
Methylmalonyl-CoA mutase | Succinyl-CoA ⇌ (R)-methylmalonyl-CoA(5-) | cytosol | 5.4.99.2 | g.2193.peg.605 [g370] | -
3-Oxopropanoate:NADP+ oxidoreductase (decarboxylating, CoA-acetylating) | CoA + 3-oxopropanoate + NADP+ ⇌ H+ + Malonyl-CoA + NADPH | cytosol | - | g.2193.peg.706 [g22] | -
Malonyl CoA pyruvate carboxytransferase | Malonyl-CoA + pyruvate ⇌ Acetyl-CoA + Oxaloacetate | cytosol | - | g.2193.peg.247 [g351] | -
S 2 Methyl 3 oxopropanoyl CoA pyruvate carboxyltransferase | (S)-methylmalonyl-CoA(5-) + pyruvate ⇌ Oxaloacetate + Propanoyl-CoA | cytosol | - | g.2193.peg.247 [g351] | -

Genes: g.2193.peg.1252, g.2193.peg.1399, g.2193.peg.1191, g.2193.peg.190, g.2193.peg.1184, Unknown, g.2193.peg.247, g.2193.peg.605, g.2193.peg.706